# Biosynthesis of secondary metabolites - Paraburkholderia atlantica CCGE1002 (part 3 of 3)
KEGG pathway bge01110
Organism: Paraburkholderia atlantica CCGE1002 (Prokaryotes > Bacteria > Betaproteobacteria > Paraburkholderia)
Projected from a reference pathway through KEGG orthologs, so not all of it need apply to this organism.

[Further reactions]
* sn-Glycerol 3-phosphate <=> Glycerone phosphate. sn-Glycerol 3-phosphate + NADP+ <=> Glycerone phosphate + NADPH + H+ (R00844, EC 1.1.1.94). Catalysed by glycerol-3-phosphate dehydrogenase (NAD(P)+): BC1002_0264.
* sn-Glycerol 3-phosphate <=> Glycerone phosphate. sn-Glycerol 3-phosphate + FAD <=> Glycerone phosphate + FADH2 (R00848, EC 1.1.5.3). Catalysed by glycerol-3-phosphate dehydrogenase: BC1002_2589, BC1002_6953.
* sn-Glycerol 3-phosphate <=> 1-Acyl-sn-glycerol 3-phosphate. Acyl phosphate + sn-Glycerol 3-phosphate <=> 1-Acyl-sn-glycerol 3-phosphate + Orthophosphate (R12241, EC 2.3.1.275). Catalysed by acyl phosphate:glycerol-3-phosphate acyltransferase: BC1002_2466.
* D-Ribulose 5-phosphate <=> D-Xylulose 5-phosphate (R01529, EC 5.1.3.1). Catalysed by ribulose-phosphate 3-epimerase: BC1002_2752, BC1002_3214.
* 3-Methoxy-4-hydroxy-5-polyprenylbenzoate <=> 2-Polyprenyl-6-methoxyphenol. 3-Methoxy-4-hydroxy-5-polyprenylbenzoate <=> 2-Polyprenyl-6-methoxyphenol + CO2 (R08772, EC 4.1.1.130). Catalysed by 4-hydroxy-3-methoxy-5-polyprenylbenzoate decarboxylase: BC1002_6697.
* 2-Polyprenyl-6-methoxyphenol <=> 2-Polyprenyl-6-methoxy-1,4-benzoquinone. 2-Polyprenyl-6-methoxyphenol + Oxygen <=> 2-Polyprenyl-6-methoxy-1,4-benzoquinone + H2O (R08773, EC 1.14.13.-). Catalysed by 2-octaprenyl-6-methoxyphenol hydroxylase: BC1002_2605.
* 2-Polyprenyl-6-methoxy-1,4-benzoquinone <=> 2-Polyprenyl-3-methyl-6-methoxy-1,4-benzoquinone. 2-Polyprenyl-6-methoxy-1,4-benzoquinone + S-Adenosyl-L-methionine <=> 2-Polyprenyl-3-methyl-6-methoxy-1,4-benzoquinone + S-Adenosyl-L-homocysteine (R08774). Catalysed by demethylmenaquinone methyltransferase / 2-methoxy-6-polyprenyl-1,4-benzoquinol methylase: BC1002_0369.
* 2-Polyprenyl-3-methyl-6-methoxy-1,4-benzoquinone <=> 2-Polyprenyl-3-methyl-5-hydroxy-6-methoxy-1,4-benzoquinone. 2-Polyprenyl-3-methyl-6-methoxy-1,4-benzoquinone + Reduced acceptor + Oxygen <=> 2-Polyprenyl-3-methyl-5-hydroxy-6-methoxy-1,4-benzoquinone + Acceptor + H2O (R08775, EC 1.14.13.-). Catalysed by 3-demethoxyubiquinol 3-hydroxylase: BC1002_2739.
* D-Fructose 1,6-bisphosphate <=> Glycerone phosphate + D-Glyceraldehyde 3-phosphate (R01068, EC 4.1.2.13). Catalysed by fructose-bisphosphate aldolase, class I: BC1002_3891; fructose-bisphosphate aldolase, class II: BC1002_2535, BC1002_3213.
* D-Glyceraldehyde 3-phosphate <=> Glycerone phosphate (R01015, EC 5.3.1.1). Catalysed by triosephosphate isomerase (TIM): BC1002_0954.
* D-Glyceraldehyde 3-phosphate <=> 3-Phospho-D-glyceroyl phosphate. D-Glyceraldehyde 3-phosphate + Orthophosphate + NAD+ <=> 3-Phospho-D-glyceroyl phosphate + NADH + H+ (R01061, EC 1.2.1.12). Catalysed by glyceraldehyde 3-phosphate dehydrogenase (phosphorylating): BC1002_2652.
* D-Glyceraldehyde 3-phosphate + D-Fructose 6-phosphate <=> D-Erythrose 4-phosphate + D-Xylulose 5-phosphate. D-Fructose 6-phosphate + D-Glyceraldehyde 3-phosphate <=> D-Erythrose 4-phosphate + D-Xylulose 5-phosphate (R01067, EC 2.2.1.1). Catalysed by transketolase: BC1002_2653, BC1002_3212, BC1002_3922, BC1002_6124, BC1002_6125.
* D-Glyceraldehyde 3-phosphate + Sedoheptulose 7-phosphate <=> D-Xylulose 5-phosphate + D-Ribose 5-phosphate. Sedoheptulose 7-phosphate + D-Glyceraldehyde 3-phosphate <=> D-Ribose 5-phosphate + D-Xylulose 5-phosphate (R01641, EC 2.2.1.1). Catalysed by transketolase: BC1002_2653, BC1002_3212, BC1002_3922, BC1002_6124, BC1002_6125.
* D-Ribose 5-phosphate <=> 5-Phospho-alpha-D-ribose 1-diphosphate. ATP + D-Ribose 5-phosphate <=> AMP + 5-Phospho-alpha-D-ribose 1-diphosphate (R01049, EC 2.7.6.1). Catalysed by ribose-phosphate pyrophosphokinase: BC1002_0310.
* D-Ribose 5-phosphate <=> D-Ribulose 5-phosphate (R01056, EC 5.3.1.6). Catalysed by ribose 5-phosphate isomerase A: BC1002_1288.
* D-Glyceraldehyde 3-phosphate + Sedoheptulose 7-phosphate <=> D-Erythrose 4-phosphate + D-Fructose 6-phosphate. Sedoheptulose 7-phosphate + D-Glyceraldehyde 3-phosphate <=> D-Erythrose 4-phosphate + D-Fructose 6-phosphate (R08575, EC 2.2.1.2). Catalysed by transaldolase: BC1002_0856.
* D-Fructose 6-phosphate <=> D-Fructose 1,6-bisphosphate. D-Fructose 1,6-bisphosphate + H2O <=> D-Fructose 6-phosphate + Orthophosphate (R00762, EC 3.1.3.11). Catalysed by fructose-1,6-bisphosphatase I / sedoheptulose-1,7-bisphosphatase: BC1002_3210; fructose-1,6-bisphosphatase I: BC1002_2284.
* L-2-Aminoadipate <=> 2-Oxoadipate. L-2-Aminoadipate + 2-Oxoglutarate <=> 2-Oxoadipate + L-Glutamate (R01939, EC 2.6.1.39). Catalysed by 2-aminoadipate transaminase: BC1002_0841.
* 2-Oxoadipate <=> Glutaryl-CoA. 2-Oxoadipate + CoA + NAD+ <=> Glutaryl-CoA + CO2 + NADH + H+ (R01933, EC 1.2.1.-). Catalysed by dihydrolipoyl dehydrogenase: BC1002_1199, BC1002_1901; 2-oxoglutarate dehydrogenase E2 component (dihydrolipoamide succinyltransferase): BC1002_1198.
* Glutaryl-CoA <=> Crotonoyl-CoA. Glutaryl-CoA + Electron-transferring flavoprotein <=> Crotonoyl-CoA + Reduced electron-transferring flavoprotein + CO2 (R02488, EC 1.3.8.6). Catalysed by glutaryl-CoA dehydrogenase: BC1002_0541.
* N6-(L-1,3-Dicarboxypropyl)-L-lysine <=> L-Lysine. N6-(L-1,3-Dicarboxypropyl)-L-lysine + NAD+ + H2O <=> L-Lysine + 2-Oxoglutarate + NADH + H+ (R00715, EC 1.5.1.7). Catalysed by saccharopine dehydrogenase (NAD+, L-lysine forming): BC1002_6948.
* Indole <=> L-Tryptophan. L-Serine + Indole <=> L-Tryptophan + H2O (R00674, EC 4.2.1.20). Catalysed by tryptophan synthase alpha chain: BC1002_5213; tryptophan synthase beta chain: BC1002_5211.
* Urea <=> Urea-1-carboxylate. ATP + Urea + HCO3- <=> ADP + Orthophosphate + Urea-1-carboxylate (R00774, EC 6.3.4.6). Catalysed by urea/guanidine carboxylase: BC1002_2567.
* Urea-1-carboxylate <=> CO2. Urea-1-carboxylate + H2O <=> 2 CO2 + 2 Ammonia (R00005, EC 3.5.1.54). Catalysed by allophanate hydrolase: BC1002_2568.
* L-Arginine <=> L-Citrulline. L-Arginine + H2O <=> L-Citrulline + Ammonia (R00552, EC 3.5.3.6). Catalysed by arginine deiminase: BC1002_6280.
* L-Arginine <=> Agmatine. L-Arginine <=> Agmatine + CO2 (R00566, EC 4.1.1.19). Catalysed by arginine decarboxylase: BC1002_0737.
* Prephenate <=> 3-(4-Hydroxyphenyl)pyruvate. Prephenate + NAD+ <=> 3-(4-Hydroxyphenyl)pyruvate + CO2 + NADH + H+ (R01728, EC 1.3.1.12). Catalysed by prephenate dehydrogenase: BC1002_2234.
* Isocitrate <=> Oxalosuccinate. Isocitrate + NADP+ <=> Oxalosuccinate + NADPH + H+ (R01899, EC 1.1.1.42). Catalysed by isocitrate dehydrogenase: BC1002_0850, BC1002_2409, BC1002_4714.
* Oxalosuccinate <=> 2-Oxoglutarate. Oxalosuccinate <=> 2-Oxoglutarate + CO2 (R00268, EC 1.1.1.42). Catalysed by isocitrate dehydrogenase: BC1002_0850, BC1002_2409, BC1002_4714.
* (S)-Malate <=> Fumarate. (S)-Malate <=> Fumarate + H2O (R01082, EC 4.2.1.2). Catalysed by fumarate hydratase, class I: BC1002_1030; fumarate hydratase, class II: BC1002_2178.
* D-Glucose 1-phosphate <=> alpha-D-Glucose 6-phosphate (R00959, EC 5.4.2.2). Catalysed by phosphomannomutase / phosphoglucomutase: BC1002_0655.
* alpha-D-Glucose 6-phosphate <=> beta-D-Glucose 6-phosphate (R02739, EC 5.3.1.9). Catalysed by glucose-6-phosphate isomerase: BC1002_1463.
* beta-D-Glucose 6-phosphate <=> D-Glucono-1,5-lactone 6-phosphate. beta-D-Glucose 6-phosphate + NADP+ <=> D-Glucono-1,5-lactone 6-phosphate + NADPH + H+ (R02736, EC 1.1.1.363, 1.1.1.49). Catalysed by glucose-6-phosphate 1-dehydrogenase: BC1002_0742, BC1002_3729, BC1002_5019.
* D-Glucono-1,5-lactone 6-phosphate <=> 6-Phospho-D-gluconate. D-Glucono-1,5-lactone 6-phosphate + H2O <=> 6-Phospho-D-gluconate (R02035, EC 3.1.1.31). Catalysed by 6-phosphogluconolactonase: BC1002_0741; 6-phosphogluconolactonase: BC1002_0870.
* 6-Phospho-D-gluconate <=> D-Ribulose 5-phosphate. 6-Phospho-D-gluconate + NADP+ <=> D-Ribulose 5-phosphate + CO2 + NADPH + H+ (R01528, EC 1.1.1.44). Catalysed by 6-phosphogluconate dehydrogenase: BC1002_3424, BC1002_3885.
* 6-Phospho-D-gluconate <=> D-Ribulose 5-phosphate. 6-Phospho-D-gluconate + NAD+ <=> D-Ribulose 5-phosphate + CO2 + NADH + H+ (R10221, EC 1.1.1.343). Catalysed by 6-phosphogluconate dehydrogenase: BC1002_3424, BC1002_3885.
* beta-D-Glucose 6-phosphate <=> D-Glucono-1,5-lactone 6-phosphate. beta-D-Glucose 6-phosphate + NAD+ <=> D-Glucono-1,5-lactone 6-phosphate + NADH + H+ (R10907, EC 1.1.1.363). Catalysed by glucose-6-phosphate 1-dehydrogenase: BC1002_0742, BC1002_3729, BC1002_5019.
* alpha-D-Glucose 6-phosphate <=> beta-D-Fructose 6-phosphate (R02740, EC 5.3.1.9). Catalysed by glucose-6-phosphate isomerase: BC1002_1463.
* alpha-D-Glucose 6-phosphate <=> D-Fructose 6-phosphate (R13199, EC 5.3.1.9). Catalysed by glucose-6-phosphate isomerase: BC1002_1463.
* D-Glucose 1-phosphate <=> D-Glucose 6-phosphate (R08639, EC 5.4.2.2). Catalysed by phosphomannomutase / phosphoglucomutase: BC1002_0655.
* D-Glucose 6-phosphate <=> D-Glucose. ATP + D-Glucose <=> ADP + D-Glucose 6-phosphate (R00299, EC 2.7.1.2). Catalysed by glucokinase: BC1002_0740.
* D-Glucose <=> D-Glucono-1,5-lactone. D-Glucose + Quinone <=> D-Glucono-1,5-lactone + Hydroquinone (R00305, EC 1.1.5.9). Catalysed by glucose dehydrogenase: BC1002_5233.
* D-Glucono-1,5-lactone <=> D-Gluconic acid. D-Glucono-1,5-lactone + H2O <=> D-Gluconic acid (R01519, EC 3.1.1.17). Catalysed by gluconolactonase: BC1002_4601, BC1002_5581.
* D-Gluconic acid <=> 6-Phospho-D-gluconate. ATP + D-Gluconic acid <=> ADP + 6-Phospho-D-gluconate (R01737, EC 2.7.1.12). Catalysed by gluconokinase: BC1002_2633.
* D-Glucose <=> D-Glucono-1,5-lactone. D-Glucose + Ubiquinone <=> D-Glucono-1,5-lactone + Ubiquinol (R06620, EC 1.1.5.2). Catalysed by quinoprotein glucose dehydrogenase: BC1002_5612, BC1002_6366.
* D-Glucose 6-phosphate <=> D-Fructose 6-phosphate (R00771, EC 5.3.1.9). Catalysed by glucose-6-phosphate isomerase: BC1002_1463.
* 1D-myo-Inositol 3-phosphate <=> myo-Inositol. 1D-myo-Inositol 3-phosphate + H2O <=> myo-Inositol + Orthophosphate (R01187, EC 3.1.3.25). Catalysed by myo-inositol-1(or 4)-monophosphatase: BC1002_1830.
* myo-Inositol <=> 2,4,6/3,5-Pentahydroxycyclohexanone. myo-Inositol + NAD+ <=> 2,4,6/3,5-Pentahydroxycyclohexanone + NADH + H+ (R01183, EC 1.1.1.18). Catalysed by myo-inositol 2-dehydrogenase / D-chiro-inositol 1-dehydrogenase: BC1002_2041, BC1002_2042.
* Starch <=> D-Glucose 1-phosphate. Starch + Orthophosphate <=> Amylose + D-Glucose 1-phosphate (R02111, EC 2.4.1.1). Catalysed by glycogen phosphorylase: BC1002_1249, BC1002_3431; 4-alpha-glucanotransferase: BC1002_5225.
* Starch <=> Maltose + Dextrin. Starch <=> Dextrin + Maltose (R02112, EC 3.2.1.1). Catalysed by maltose alpha-D-glucosyltransferase / alpha-amylase: BC1002_5229, BC1002_6503.
* Maltodextrin <=> Maltose. Maltodextrin + H2O <=> Maltose (R11262, EC 3.2.1.1). Catalysed by maltose alpha-D-glucosyltransferase / alpha-amylase: BC1002_5229, BC1002_6503.
* alpha,alpha-Trehalose <=> D-Glucose. alpha,alpha-Trehalose + H2O <=> 2 D-Glucose (R00010, EC 3.2.1.28). Catalysed by alpha,alpha-trehalase: BC1002_6168, BC1002_6222.
* L-Homoserine <=> O-Succinyl-L-homoserine. Succinyl-CoA + L-Homoserine <=> CoA + O-Succinyl-L-homoserine (R01777, EC 2.3.1.46). Catalysed by homoserine O-acetyltransferase/O-succinyltransferase: BC1002_0051.
* Succinate <=> Succinyl-CoA. ATP + Succinate + CoA <=> ADP + Orthophosphate + Succinyl-CoA (R00405, EC 6.2.1.5). Catalysed by succinyl-CoA synthetase alpha subunit: BC1002_2552; succinyl-CoA synthetase beta subunit: BC1002_2553.
* Succinate <=> Fumarate. Quinone + Succinate <=> Hydroquinone + Fumarate (R02164, EC 1.3.5.1). Catalysed by succinate dehydrogenase flavoprotein subunit: BC1002_5199; succinate dehydrogenase iron-sulfur subunit: BC1002_5200, BC1002_6385; succinate dehydrogenase cytochrome b subunit: BC1002_5197; succinate dehydrogenase membrane anchor subunit: BC1002_5198.
* Succinate <=> Succinyl-CoA. Succinyl-CoA + Acetate <=> Acetyl-CoA + Succinate (R10343, EC 2.8.3.18). Catalysed by succinyl-CoA:acetate CoA-transferase: BC1002_3634.
* Succinate <=> Fumarate. Fumarate + Coenzyme M + Coenzyme B <=> Succinate + Coenzyme M 7-mercaptoheptanoylthreonine-phosphate heterodisulfide (R10660, EC 1.3.4.1). Catalysed by fumarate reductase (CoM/CoB) subunit A: BC1002_5768.
* L-Threonine <=> Glycine. L-Threonine <=> Glycine + Acetaldehyde (R00751, EC 4.1.2.48). Catalysed by threonine aldolase: BC1002_2058, BC1002_3429.
* L-Threonine <=> 2-Oxobutanoate. L-Threonine <=> 2-Oxobutanoate + Ammonia (R00996, EC 4.3.1.19). Catalysed by threonine dehydratase: BC1002_0365, BC1002_1439, BC1002_1649, BC1002_4551, BC1002_4849.
* Penicillin <=> 6-Aminopenicillanate. Penicillin + H2O <=> Carboxylate + 6-Aminopenicillanate (R02170, EC 3.5.1.11). Catalysed by penicillin G amidase: BC1002_6435.
* Fe-coproporphyrin III <=> Coproporphyrin III. Fe-coproporphyrin III + 2 H+ <=> Coproporphyrin III + Fe2+ (R11329, EC 4.99.1.9). Catalysed by protoporphyrin/coproporphyrin ferrochelatase: BC1002_0502.
* Aminofructose 6-phosphate <=> Iminoerythrose 4-phosphate. Aminofructose 6-phosphate + D-Ribose 5-phosphate <=> Iminoerythrose 4-phosphate + Sedoheptulose 7-phosphate (R06590, EC 2.2.1.1). Catalysed by transketolase: BC1002_2653, BC1002_3212, BC1002_3922, BC1002_6124, BC1002_6125.
* AMP <=> ADP. ATP + AMP <=> 2 ADP (R00127, EC 2.7.4.3). Catalysed by adenylate kinase: BC1002_2457.
* IMP <=> 1-(5'-Phosphoribosyl)-5-formamido-4-imidazolecarboxamide. IMP + H2O <=> 1-(5'-Phosphoribosyl)-5-formamido-4-imidazolecarboxamide (R01127, EC 3.5.4.10). Catalysed by phosphoribosylaminoimidazolecarboxamide formyltransferase / IMP cyclohydrolase: BC1002_2608.
* IMP <=> Xanthosine 5'-phosphate. IMP + NAD+ + H2O <=> Xanthosine 5'-phosphate + NADH + H+ (R01130, EC 1.1.1.205). Catalysed by IMP dehydrogenase: BC1002_1749.
* Xanthosine 5'-phosphate <=> Xanthine. Xanthosine 5'-phosphate + Diphosphate <=> Xanthine + 5-Phospho-alpha-D-ribose 1-diphosphate (R02142, EC 2.4.2.8). Catalysed by hypoxanthine phosphoribosyltransferase: BC1002_2697.
* Xanthosine 5'-phosphate <=> Xanthosine. Xanthosine 5'-phosphate + H2O <=> Xanthosine + Orthophosphate (R02719, EC 3.1.3.5). Catalysed by 5'-nucleotidase: BC1002_0364; 5'/3'-nucleotidase: BC1002_1403, BC1002_3942.
* Xanthosine <=> Xanthine. Xanthosine + H2O <=> Xanthine + D-Ribose (R02143, EC 3.2.2.1). Catalysed by purine nucleosidase: BC1002_3730.
* Xanthosine <=> Xanthine. Xanthosine + Orthophosphate <=> Xanthine + alpha-D-Ribose 1-phosphate (R02297, EC 2.4.2.1). Catalysed by purine/pyrimidine-nucleoside phosphorylase: BC1002_4337.
* L-Asparagine <=> L-Aspartate. L-Asparagine + H2O <=> L-Aspartate + Ammonia (R00485, EC 3.5.1.1). Catalysed by L-asparaginase: BC1002_1351, BC1002_6680; L-asparaginase / beta-aspartyl-peptidase: BC1002_2373.
* Sulfate <=> Adenylyl sulfate. ATP + Sulfate <=> Diphosphate + Adenylyl sulfate (R00529, EC 2.7.7.4). Catalysed by sulfate adenylyltransferase subunit 1: BC1002_0697; sulfate adenylyltransferase subunit 2: BC1002_0696.
* N-Acetylornithine <=> L-Ornithine. N-Acetylornithine + H2O <=> Acetate + L-Ornithine (R00669, EC 3.5.1.16). Catalysed by acetylornithine deacetylase: BC1002_1440, BC1002_6000.
* (S)-Lactate <=> Pyruvate. (S)-Lactate + NAD+ <=> Pyruvate + NADH + H+ (R00703, EC 1.1.1.27). Catalysed by L-lactate dehydrogenase: BC1002_3504.
* Ethanol <=> Acetaldehyde. Ethanol + NADP+ <=> Acetaldehyde + NADPH + H+ (R00746, EC 1.1.1.2). Catalysed by alcohol dehydrogenase (NADP+): BC1002_3732.
* Ethanol <=> Acetaldehyde. Ethanol + NAD+ <=> Acetaldehyde + NADH + H+ (R00754, EC 1.1.1.1). Catalysed by alcohol dehydrogenase: BC1002_4111; S-(hydroxymethyl)glutathione dehydrogenase / alcohol dehydrogenase: BC1002_5918; alcohol dehydrogenase, propanol-preferring: BC1002_4131, BC1002_6141.
* 5-Phosphoribosylamine <=> 5-Phospho-alpha-D-ribose 1-diphosphate. 5-Phosphoribosylamine + Diphosphate + L-Glutamate <=> L-Glutamine + 5-Phospho-alpha-D-ribose 1-diphosphate + H2O (R01072, EC 2.4.2.14). Catalysed by amidophosphoribosyltransferase: BC1002_5218.
* L-Leucine <=> 4-Methyl-2-oxopentanoate. L-Leucine + 2-Oxoglutarate <=> 4-Methyl-2-oxopentanoate + L-Glutamate (R01090, EC 2.6.1.42). Catalysed by branched-chain amino acid aminotransferase: BC1002_2540.
* Butanoyl-CoA <=> Crotonoyl-CoA. Butanoyl-CoA + NAD+ <=> Crotonoyl-CoA + NADH + H+ (R01171, EC 1.3.1.44). Catalysed by enoyl-[acyl-carrier protein] reductase / trans-2-enoyl-CoA reductase (NAD+): BC1002_1544.
* Butanoyl-CoA <=> Crotonoyl-CoA. Butanoyl-CoA + FAD <=> FADH2 + Crotonoyl-CoA (R01175, EC 1.3.8.1, 1.3.8.7). Catalysed by butyryl-CoA dehydrogenase: BC1002_0194; acyl-CoA dehydrogenase: BC1002_0980, BC1002_1296, BC1002_4975, BC1002_5322, BC1002_5364.
* Phenyllactate <=> Phenylpyruvate. Phenyllactate + NAD+ <=> Phenylpyruvate + NADH + H+ (R01370, EC 1.1.1.237). Catalysed by hydroxycarboxylate dehydrogenase B: BC1002_4042.
* Phenyllactate <=> Phenylpyruvate. Phenyllactate + NADP+ <=> Phenylpyruvate + NADPH + H+ (R01371, EC 1.1.1.237). Catalysed by hydroxycarboxylate dehydrogenase B: BC1002_4042.
* alpha-D-Glucose <=> beta-D-Glucose (R01602, EC 5.1.3.3). Catalysed by aldose 1-epimerase: BC1002_2664, BC1002_5299.
* beta-D-Glucose <=> beta-D-Glucose 6-phosphate. ATP + beta-D-Glucose <=> ADP + beta-D-Glucose 6-phosphate (R01600, EC 2.7.1.2). Catalysed by glucokinase: BC1002_0740.
* beta-D-Glucose <=> beta-D-Glucose 6-phosphate. Polyphosphate + beta-D-Glucose <=> Polyphosphate + beta-D-Glucose 6-phosphate (R02187, EC 2.7.1.63). Catalysed by polyphosphate glucokinase: BC1002_5018.
* Apo-[acyl-carrier protein] <=> Acyl-carrier protein. CoA + Apo-[acyl-carrier protein] <=> Adenosine 3',5'-bisphosphate + Acyl-carrier protein (R01625, EC 2.7.8.7). Catalysed by holo-[acyl-carrier protein] synthase: BC1002_2126.
* alpha-D-Glucose <=> alpha-D-Glucose 6-phosphate. ATP + alpha-D-Glucose <=> ADP + alpha-D-Glucose 6-phosphate (R01786, EC 2.7.1.2). Catalysed by glucokinase: BC1002_0740.
* alpha-D-Glucose <=> alpha-D-Glucose 6-phosphate. Polyphosphate + alpha-D-Glucose <=> Polyphosphate + alpha-D-Glucose 6-phosphate (R02189, EC 2.7.1.63). Catalysed by polyphosphate glucokinase: BC1002_5018.
* N-Acetylornithine <=> N-Acetyl-L-glutamate 5-semialdehyde. N-Acetylornithine + 2-Oxoglutarate <=> N-Acetyl-L-glutamate 5-semialdehyde + L-Glutamate (R02283, EC 2.6.1.11). Catalysed by acetylornithine/N-succinyldiaminopimelate aminotransferase: BC1002_2380.
* Prunasin <=> Mandelonitrile. Prunasin + H2O <=> Mandelonitrile + D-Glucose (R02558, EC 3.2.1.21). Catalysed by beta-glucosidase: BC1002_4709, BC1002_4775; beta-glucosidase: BC1002_3515, BC1002_6300.
* Prunasin <=> Amygdalin. Prunasin + D-Glucose <=> Amygdalin + H2O (R02985, EC 3.2.1.21). Catalysed by beta-glucosidase: BC1002_4709, BC1002_4775; beta-glucosidase: BC1002_3515, BC1002_6300.
* (S)-3-Hydroxybutanoyl-CoA <=> Crotonoyl-CoA. (S)-3-Hydroxybutanoyl-CoA <=> Crotonoyl-CoA + H2O (R03026, EC 4.2.1.17). Catalysed by enoyl-CoA hydratase: BC1002_2744.
* (S)-2-Methylbutanoyl-CoA <=> 2-Methylbut-2-enoyl-CoA. (S)-2-Methylbutanoyl-CoA + Acceptor <=> 2-Methylbut-2-enoyl-CoA + Reduced acceptor (R03172, EC 1.3.8.1, 1.3.8.5, 1.3.8.7). Catalysed by butyryl-CoA dehydrogenase: BC1002_0194; acyl-CoA dehydrogenase: BC1002_0980, BC1002_1296, BC1002_4975, BC1002_5322, BC1002_5364; short-chain 2-methylacyl-CoA dehydrogenase: BC1002_5761.
* Links (S)-2-Methylbutanoyl-CoA and CoA. (S)-2-Methylbutanoyl-CoA + Enzyme N6-(dihydrolipoyl)lysine <=> CoA + [Dihydrolipoyllysine-residue (2-methylpropanoyl)transferase] S-(2-methylbutanoyl)dihydrolipoyllysine (R03174, EC 2.3.1.168). Catalysed by 2-oxoisovalerate dehydrogenase E2 component (dihydrolipoyl transacylase): BC1002_5941.
* (R)-3-(4-Hydroxyphenyl)lactate <=> 3-(4-Hydroxyphenyl)pyruvate. (R)-3-(4-Hydroxyphenyl)lactate + NAD+ <=> 3-(4-Hydroxyphenyl)pyruvate + NADH + H+ (R03337, EC 1.1.1.237). Catalysed by hydroxycarboxylate dehydrogenase B: BC1002_4042.
* (R)-3-(4-Hydroxyphenyl)lactate <=> 3-(4-Hydroxyphenyl)pyruvate. (R)-3-(4-Hydroxyphenyl)lactate + NADP+ <=> 3-(4-Hydroxyphenyl)pyruvate + NADPH + H+ (R03339, EC 1.1.1.237). Catalysed by hydroxycarboxylate dehydrogenase B: BC1002_4042.
* 5-Phosphoribosylamine <=> 5'-Phosphoribosylglycinamide. ATP + 5-Phosphoribosylamine + Glycine <=> ADP + Orthophosphate + 5'-Phosphoribosylglycinamide (R04144, EC 6.3.4.13). Catalysed by phosphoribosylamine---glycine ligase: BC1002_0910.
* 5'-Phosphoribosylglycinamide <=> 5'-Phosphoribosyl-N-formylglycinamide. 10-Formyltetrahydrofolate + 5'-Phosphoribosylglycinamide <=> Tetrahydrofolate + 5'-Phosphoribosyl-N-formylglycinamide (R04325, EC 2.1.2.2). Catalysed by phosphoribosylglycinamide formyltransferase 1: BC1002_2399.
* 5'-Phosphoribosyl-N-formylglycinamide <=> 2-(Formamido)-N1-(5'-phosphoribosyl)acetamidine. ATP + 5'-Phosphoribosyl-N-formylglycinamide + L-Glutamine + H2O <=> ADP + Orthophosphate + 2-(Formamido)-N1-(5'-phosphoribosyl)acetamidine + L-Glutamate (R04463, EC 6.3.5.3). Catalysed by phosphoribosylformylglycinamidine synthase: BC1002_1466.
* 2-(Formamido)-N1-(5'-phosphoribosyl)acetamidine <=> Aminoimidazole ribotide. ATP + 2-(Formamido)-N1-(5'-phosphoribosyl)acetamidine <=> ADP + Orthophosphate + Aminoimidazole ribotide (R04208, EC 6.3.3.1). Catalysed by phosphoribosylformylglycinamidine cyclo-ligase: BC1002_0514.
* Aminoimidazole ribotide <=> 5-Carboxyamino-1-(5-phospho-D-ribosyl)imidazole. ATP + Aminoimidazole ribotide + HCO3- <=> ADP + Orthophosphate + 5-Carboxyamino-1-(5-phospho-D-ribosyl)imidazole (R07404, EC 6.3.4.18). Catalysed by 5-(carboxyamino)imidazole ribonucleotide synthase: BC1002_2532.
* 5-Carboxyamino-1-(5-phospho-D-ribosyl)imidazole <=> 1-(5-Phospho-D-ribosyl)-5-amino-4-imidazolecarboxylate (R07405, EC 5.4.99.18). Catalysed by 5-(carboxyamino)imidazole ribonucleotide mutase: BC1002_2533.
* 1-(5-Phospho-D-ribosyl)-5-amino-4-imidazolecarboxylate <=> 1-(5'-Phosphoribosyl)-5-amino-4-(N-succinocarboxamide)-imidazole. ATP + 1-(5-Phospho-D-ribosyl)-5-amino-4-imidazolecarboxylate + L-Aspartate <=> ADP + Orthophosphate + 1-(5'-Phosphoribosyl)-5-amino-4-(N-succinocarboxamide)-imidazole (R04591, EC 6.3.2.6). Catalysed by phosphoribosylaminoimidazole-succinocarboxamide synthase: BC1002_2534.
* 1-(5'-Phosphoribosyl)-5-amino-4-(N-succinocarboxamide)-imidazole <=> 1-(5'-Phosphoribosyl)-5-amino-4-imidazolecarboxamide. 1-(5'-Phosphoribosyl)-5-amino-4-(N-succinocarboxamide)-imidazole <=> Fumarate + 1-(5'-Phosphoribosyl)-5-amino-4-imidazolecarboxamide (R04559, EC 4.3.2.2). Catalysed by adenylosuccinate lyase: BC1002_2632.
* 1-(5'-Phosphoribosyl)-5-amino-4-imidazolecarboxamide <=> 1-(5'-Phosphoribosyl)-5-formamido-4-imidazolecarboxamide. 10-Formyltetrahydrofolate + 1-(5'-Phosphoribosyl)-5-amino-4-imidazolecarboxamide <=> Tetrahydrofolate + 1-(5'-Phosphoribosyl)-5-formamido-4-imidazolecarboxamide (R04560, EC 2.1.2.3). Catalysed by phosphoribosylaminoimidazolecarboxamide formyltransferase / IMP cyclohydrolase: BC1002_2608.
* 5'-Phosphoribosylglycinamide <=> 5'-Phosphoribosyl-N-formylglycinamide. Formate + ATP + 5'-Phosphoribosylglycinamide <=> ADP + Orthophosphate + 5'-Phosphoribosyl-N-formylglycinamide (R06974, EC 6.3.1.21). Catalysed by phosphoribosylglycinamide formyltransferase 2: BC1002_0873.
* (2S,3S)-3-Hydroxy-2-methylbutanoyl-CoA <=> 2-Methylbut-2-enoyl-CoA. (2S,3S)-3-Hydroxy-2-methylbutanoyl-CoA <=> 2-Methylbut-2-enoyl-CoA + H2O (R04204, EC 4.2.1.17). Catalysed by enoyl-CoA hydratase: BC1002_2744.
* 2-Octaprenyl-6-methoxy-1,4-benzoquinone <=> 2-Octaprenyl-3-methyl-6-methoxy-1,4-benzoquinone. 2-Octaprenyl-6-methoxy-1,4-benzoquinone + S-Adenosyl-L-methionine <=> 2-Octaprenyl-3-methyl-6-methoxy-1,4-benzoquinone + S-Adenosyl-L-homocysteine (R04990). Catalysed by demethylmenaquinone methyltransferase / 2-methoxy-6-polyprenyl-1,4-benzoquinol methylase: BC1002_0369.
* Ethanol <=> Acetaldehyde. Ethanol + 2 Ferricytochrome c <=> 2 Ferrocytochrome c + Acetaldehyde + 2 H+ (R05198, EC 1.1.2.8). Catalysed by alcohol dehydrogenase (cytochrome c): BC1002_1266, BC1002_5554.
* 2-Octaprenyl-3-methyl-5-hydroxy-6-methoxy-1,4-benzoquinone <=> Ubiquinone-8. 2-Octaprenyl-3-methyl-5-hydroxy-6-methoxy-1,4-benzoquinone + S-Adenosyl-L-methionine <=> Ubiquinone-8 + S-Adenosyl-L-homocysteine (R05614, EC 2.1.1.64). Catalysed by 2-polyprenyl-6-hydroxyphenyl methylase / 3-demethylubiquinone-9 3-methyltransferase: BC1002_2241.
* Diplopterol <=> Squalene. Squalene + H2O <=> Diplopterol (R07323, EC 4.2.1.129). Catalysed by squalene-hopene/tetraprenyl-beta-curcumene cyclase: BC1002_5086.
* Ethanol <=> Acetaldehyde. Ethanol + Ubiquinone <=> Acetaldehyde + Ubiquinol (R09479, EC 1.1.5.5). Catalysed by alcohol dehydrogenase (quinone), cytochrome c subunit: BC1002_3299, BC1002_3760, BC1002_5566.
* UDP-glucose <=> D-Glucose 1-phosphate. UTP + D-Glucose 1-phosphate <=> Diphosphate + UDP-glucose (R00289, EC 2.7.7.9). Catalysed by UTP--glucose-1-phosphate uridylyltransferase: BC1002_1528, BC1002_2039, BC1002_4940.
* D-Fructose <=> D-Fructose 6-phosphate. ATP + D-Fructose <=> ADP + D-Fructose 6-phosphate (R00760, EC 2.7.1.4). Catalysed by fructokinase: BC1002_0168.
* Sucrose <=> D-Fructose. Sucrose + H2O <=> D-Fructose + D-Glucose (R00801, EC 3.2.1.20). Catalysed by alpha-glucosidase: BC1002_6504.
* UDP-glucose <=> alpha,alpha'-Trehalose 6-phosphate. UDP-glucose + alpha-D-Glucose 6-phosphate <=> UDP + alpha,alpha'-Trehalose 6-phosphate (R02737, EC 2.4.1.15). Catalysed by trehalose 6-phosphate synthase: BC1002_0820, BC1002_1492, BC1002_2111.
* alpha,alpha'-Trehalose 6-phosphate <=> alpha,alpha-Trehalose. alpha,alpha'-Trehalose 6-phosphate + H2O <=> alpha,alpha-Trehalose + Orthophosphate (R02778, EC 3.1.3.12). Catalysed by trehalose 6-phosphate phosphatase: BC1002_2112.
* (S)-3-Methyl-2-oxopentanoic acid + Enzyme N6-(lipoyl)lysine <=> [Dihydrolipoyllysine-residue (2-methylpropanoyl)transferase] S-(2-methylbutanoyl)dihydrolipoyllysine + CO2 (R04225, EC 1.2.4.4). Catalysed by 2-oxoisovalerate dehydrogenase E1 component subunit alpha: BC1002_5943; 2-oxoisovalerate dehydrogenase E1 component subunit beta: BC1002_5942.
* Prephytoene diphosphate <=> all-trans-Phytoene + Diphosphate (R07270, EC 2.5.1.32). Catalysed by 15-cis-phytoene synthase: BC1002_1450.
* Enzyme N6-(dihydrolipoyl)lysine + NAD+ <=> Enzyme N6-(lipoyl)lysine + NADH + H+ (R07618, EC 1.8.1.4). Catalysed by dihydrolipoyl dehydrogenase: BC1002_1199, BC1002_1901.
* Pre-alcaligin + ATP <=> Alcaligin + Diphosphate + AMP (R13592, EC 6.3.2.-). Catalysed by alcaligin synthetase: BC1002_6815.

[Other genes on the map]
* BC1002_2144: fatty acid/phospholipid synthesis protein PlsX [K03621; EC 2.3.1.274]
* BC1002_2507: short-chain dehydrogenase/reductase SDR [K08261; EC 1.1.99.21, 1.1.99.22]

[Modules complete in this genome]
* Valine/isoleucine biosynthesis, pyruvate => valine / 2-oxobutanoate => isoleucine (M00019)
* Shikimate pathway, phosphoenolpyruvate + erythrose-4P => chorismate (M00022)
* Tryptophan biosynthesis, chorismate => tryptophan (M00023)
* Phenylalanine biosynthesis, chorismate => phenylpyruvate => phenylalanine (M00024)
* Histidine biosynthesis, PRPP => histidine (M00026)
* Glyoxylate cycle (M00012)
* Ubiquinone biosynthesis, prokaryotes, chorismate (+ polyprenyl-PP) => ubiquinol (M00117)
* Pantothenate biosynthesis, valine/L-aspartate => pantothenate (M00119)
* Threonine biosynthesis, aspartate => homoserine => threonine (M00018)
* Heme biosynthesis, plants and bacteria, glutamate => heme (M00121)
* Trehalose biosynthesis, D-glucose-1P => trehalose (M00565)
* Leucine biosynthesis, 2-oxoisovalerate => 2-oxoisocaproate (M00432)
* dTDP-L-Rha biosynthesis, Glc-1P => dTDP-L-Rha (M00793)

[Related pathways]
* Glycolysis / Gluconeogenesis; Citrate cycle (TCA cycle); Pentose phosphate pathway; Ascorbate and aldarate metabolism; Steroid biosynthesis; Ubiquinone and other terpenoid-quinone biosynthesis; Arginine biosynthesis; Purine metabolism; Alanine, aspartate and glutamate metabolism; Glycine, serine and threonine metabolism; Monobactam biosynthesis; Cysteine and methionine metabolism; Valine, leucine and isoleucine degradation; Valine, leucine and isoleucine biosynthesis; Lysine biosynthesis; Carbapenem biosynthesis; Histidine metabolism; Tryptophan metabolism; Phenylalanine, tyrosine and tryptophan biosynthesis; Novobiocin biosynthesis; Phosphonate and phosphinate metabolism; Cyanoamino acid metabolism; Starch and sucrose metabolism; Streptomycin biosynthesis; Polyketide sugar unit biosynthesis; Acarbose and validamycin biosynthesis; Glycerophospholipid metabolism; alpha-Linolenic acid metabolism; Glyoxylate and dicarboxylate metabolism; Butanoate metabolism; Riboflavin metabolism; Pantothenate and CoA biosynthesis; Porphyrin metabolism; Terpenoid backbone biosynthesis; Carotenoid biosynthesis; Sesquiterpenoid and triterpenoid biosynthesis; Biosynthesis of various alkaloids; Biosynthesis of various antibiotics; Biosynthesis of various plant secondary metabolites; Biosynthesis of enediyne antibiotics
